Cell wall biosynthesis in Escherichia sp 1 1 43
Subsystem of AGORA2 Escherichia sp 1 1 43, a genome-scale metabolic model of Escherichia sp 1 1 43, version 2.01. It holds 34 reactions and 19 genes.

1. glucosamine-1-phosphate N-acetyltransferase, EC 2.3.1.157
   Acetyl-CoA + D-Glucosamine 1-phosphate => N-Acetyl-D-glucosamine 1-phosphate + Coenzyme A + proton  (cytosol)
   Genes: 457400.3.1806_5_4.peg

2. glutamine synthetase (uaaAgld), EC 6.3.1.2
   ATP + Ammonium + Undecaprenyl-diphospho-N-acetylmuramoyl-(N-acetylglucosamine)-L-alanyl-D-glutamyl-L-lysyl-D-alanyl-D-alanine => ADP + proton + hydrogenphosphate + Undecaprenyl-diphospho-N-acetylmuramoyl-(N-acetylglucosamine)-L-alanyl-D-glutaminyl-L-lysyl-D-alanyl-D-alanine  (cytosol)
   Genes: 457400.3.peg.1931

3. Hexadecanoyl(palmitoyl)-glycerol-3-phosphate O-acyltransferase
   Glycerol 3-phosphate + fa6coa,Iso-C16:0 CoA Isohexadecanoyl-CoA <=> 1-hexadecanoyl-sn-glycerol 3-phosphate + Coenzyme A  (cytosol)
   Genes: 457400.3.peg.1014 or 457400.3.peg.315

4. phosphoglucosamine mutase, EC 5.4.2.10
   D-Glucosamine 1-phosphate <=> D-Glucosamine 6-phosphate  (cytosol)
   Genes: 457400.3.1116_3.peg

5. Stearoyl-glycerol-3-phosphate O-acyltransferase
   Glycerol 3-phosphate + Stearoyl-CoA (n-C18:0CoA) => 1-octadecanoyl-sn-glycerol 3-phosphate + Coenzyme A  (cytosol)
   Genes: 457400.3.peg.1014 or 457400.3.peg.315

6. Tetradecanoyl-CoA(myristoyl)-glycerol-3-phosphate O-acyltransferase
   Glycerol 3-phosphate + Tetradecanoyl-CoA (n-C14:0CoA) <=> 1-tetradecanoyl-sn-glycerol 3-phosphate + Coenzyme A  (cytosol)
   Genes: 457400.3.peg.1014 or 457400.3.peg.315

7. dTDP-4-amino-4,6-dideoxy-D-glucose transaminase, EC 2.6.1.59
   dTDP-4-dehydro-6-deoxy-alpha-D-glucose(2-) + L-glutamate => 2-Oxoglutarate + dTDP-4-amino-4,6-dideoxy-D-galactose  (cytosol)
   Genes: 457400.3.peg.1857

8. dTDP-4-amino-4,6-dideoxy-D-glucose acetyltransferase, EC 2.3.1.210
   Acetyl-CoA + dTDP-4-amino-4,6-dideoxy-D-galactose => Coenzyme A + dTDP-4-acetamido-4,6-dideoxy-D-galactose + proton  (cytosol)
   Genes: 457400.3.peg.1856

9. DTDP-4-Dehydrorhamnose 3, 5-Epimerase, EC 5.1.3.13
   dTDP-4-dehydro-6-deoxy-alpha-D-glucose(2-) => dTDP-4-dehydro-6-deoxy-L-mannose(2-)  (cytosol)

10. myristoyl-lipoteichoic acid synthesis (n=24), linked, N-acetylglucosamine substituted, EC 2.7.8.-
   Myristoyllipoteichoic acid (n=24), linked, unsubstituted + 24 UDP-N-acetyl-alpha-D-glucosamine(2-) <=> 24 proton + Myristoyllipoteichoic acid (n=24), linked, N-acetyl-D-glucosamine + 24 UDP  (cytosol)
   Genes: 457400.3.peg.1850

11. palmitoyl-lipoteichoic acid synthesis (n=24), linked, N-acetylglucosamine substituted, EC 2.7.8.-
   Palmitoyllipoteichoic acid (n=24), linked, unsubstituted + 24 UDP-N-acetyl-alpha-D-glucosamine(2-) <=> 24 proton + Palmitoyllipoteichoic acid (n=24), linked, N-acetyl-D-glucosamine + 24 UDP  (cytosol)
   Genes: 457400.3.peg.1850

12. stearoyl-lipoteichoic acid synthesis (n=24), linked, N-acetylglucosamine substituted, EC 2.7.8.-
   Stearoyllipoteichoic acid (n=24), linked, unsubstituted + 24 UDP-N-acetyl-alpha-D-glucosamine(2-) <=> 24 proton + Stearoyllipoteichoic acid (n=24), linked, N-acetyl-D-glucosamine + 24 UDP  (cytosol)
   Genes: 457400.3.peg.1850

13. anteisopentadecanoyl-lipoteichoic acid synthesis (n=24), linked, N-acetylglucosamine substituted, EC 2.7.8.-
   Anteisopentadecanoyllipoteichoic acid (n=24), linked, unsubstituted + 24 UDP-N-acetyl-alpha-D-glucosamine(2-) <=> Anteisopentadecanoyllipoteichoic acid (n=24), linked, N-acetyl-D-glucosamine + 24 proton + 24 UDP  (cytosol)
   Genes: 457400.3.peg.1850

14. anteisoheptadecanoyl-lipoteichoic acid synthesis (n=24), linked, N-acetylglucosamine substituted, EC 2.7.8.-
   Anteisoheptadecanoyllipoteichoic acid (n=24), linked, unsubstituted + 24 UDP-N-acetyl-alpha-D-glucosamine(2-) <=> Anteisoheptadecanoyllipoteichoic acid (n=24), linked, N-acetyl-D-glucosamine + 24 proton + 24 UDP  (cytosol)
   Genes: 457400.3.peg.1850

15. isotetradecanoyl-lipoteichoic acid synthesis (n=24), linked, N-acetylglucosamine substituted, EC 2.7.8.-
   Isotetradecanoyllipoteichoic acid (n=24), linked, unsubstituted + 24 UDP-N-acetyl-alpha-D-glucosamine(2-) <=> 24 proton + Isotetradecanoyllipoteichoic acid (n=24), linked, N-acetyl-D-glucosamine + 24 UDP  (cytosol)
   Genes: 457400.3.peg.1850

16. isopentadecanoyl-lipoteichoic acid synthesis (n=24), linked, N-acetylglucosamine substituted, EC 2.7.8.-
   Isopentadecanoyllipoteichoic acid (n=24), linked, unsubstituted + 24 UDP-N-acetyl-alpha-D-glucosamine(2-) <=> 24 proton + Isopentadecanoyllipoteichoic acid (n=24), linked, N-acetyl-D-glucosamine + 24 UDP  (cytosol)
   Genes: 457400.3.peg.1850

17. isohexadecanoyl-lipoteichoic acid synthesis (n=24), linked, N-acetylglucosamine substituted, EC 2.7.8.-
   Isohexadecanoyllipoteichoic acid (n=24), linked, unsubstituted + 24 UDP-N-acetyl-alpha-D-glucosamine(2-) <=> 24 proton + Isohexadecanoyllipoteichoic acid (n=24), linked, N-acetyl-D-glucosamine + 24 UDP  (cytosol)
   Genes: 457400.3.peg.1850

18. isoheptadecanoyl-lipoteichoic acid synthesis (n=24), linked, N-acetylglucosamine substituted, EC 2.7.8.-
   Isoheptadecanoyllipoteichoic acid (n=24), linked, unsubstituted + 24 UDP-N-acetyl-alpha-D-glucosamine(2-) <=> 24 proton + Isoheptadecanoyllipoteichoic acid (n=24), linked, N-acetyl-D-glucosamine + 24 UDP  (cytosol)
   Genes: 457400.3.peg.1850

19. UDP-N-acetylenolpyruvoylglucosamine reductase, EC 1.1.1.158
   proton + Nicotinamide adenine dinucleotide phosphate - reduced + UDP-N-acetyl-3-O-(1-carboxyvinyl)-D-glucosamine => Nicotinamide adenine dinucleotide phosphate + UDP-N-acetylmuramate  (cytosol)
   Genes: 457400.3.peg.2076

20. UDP-N-acetylmuramoyl-L-alanine synthetase, EC 6.3.2.8
   L-alanine + ATP + UDP-N-acetylmuramate => ADP + proton + hydrogenphosphate + UDP-N-acetylmuramoyl-L-alanine  (cytosol)
   Genes: 457400.3.peg.173

21. UDP-N-acetylmuramoyl-L-alanyl-D-glutamate synthetase, EC 6.3.2.9
   ATP + D-Glutamate + UDP-N-acetylmuramoyl-L-alanine => ADP + proton + hydrogenphosphate + UDP-N-acetylmuramoyl-L-alanyl-D-glutamate  (cytosol)
   Genes: 457400.3.peg.170

22. UDP-N-acetylmuramoyl-L-alanyl-D-glutamyl-meso-2,6-diaminopimelate synthetase, EC 6.3.2.13
   meso-2,6-Diaminoheptanedioate + ATP + UDP-N-acetylmuramoyl-L-alanyl-D-glutamate => ADP + proton + hydrogenphosphate + UDP-N-acetylmuramoyl-L-alanyl-D-gamma-glutamyl-meso-2,6-diaminopimelate  (cytosol)
   Genes: 457400.3.peg.167

23. UDP-N-acetylmuramoyl-L-alanyl-D-glutamyl-meso-2,6-diaminopimeloyl-D-alanyl-D-alanine synthetase, EC 6.3.2.15
   D-Alanyl-D-alanine + ATP + UDP-N-acetylmuramoyl-L-alanyl-D-gamma-glutamyl-meso-2,6-diaminopimelate => ADP + proton + hydrogenphosphate + UDP-N-acetylmuramoyl-L-alanyl-D-glutamyl-meso-2,6-diaminopimeloyl-D-alanyl-D-alanine  (cytosol)
   Genes: 457400.3.peg.168

24. phospho-N-acetylmuramoyl-pentapeptide-transferase (meso-2,6-diaminopimelate), EC 2.7.8.13
   Undecaprenyl phosphate + UDP-N-acetylmuramoyl-L-alanyl-D-glutamyl-meso-2,6-diaminopimeloyl-D-alanyl-D-alanine => Undecaprenyl-diphospho-N-acetylmuramoyl-L-alanyl-D-glutamyl-meso-2,6-diaminopimeloyl-D-alanyl-D-alanine + UMP  (cytosol)
   Genes: 457400.3.peg.169

25. UDP-N-acetylglucosamine-N-acetylmuramyl-(pentapeptide)pyrophosphoryl-undecaprenol N-acetylglucosamine transferase, EC 2.4.1.227
   UDP-N-acetyl-alpha-D-glucosamine(2-) + Undecaprenyl-diphospho-N-acetylmuramoyl-L-alanyl-D-glutamyl-meso-2,6-diaminopimeloyl-D-alanyl-D-alanine => proton + Undecaprenyl-diphospho-N-acetylmuramoyl-(N-acetylglucosamine)-L-ala-D-glu-meso-2,6-diaminopimeloyl-D-ala-D-ala + UDP  (cytosol)
   Genes: 457400.3.peg.172

26. glutamine synthetase (uaagmda), EC 6.3.1.2
   ATP + Ammonium + Undecaprenyl-diphospho-N-acetylmuramoyl-(N-acetylglucosamine)-L-ala-D-glu-meso-2,6-diaminopimeloyl-D-ala-D-ala => ADP + proton + hydrogenphosphate + Undecaprenyl-diphospho-N-acetylmuramoyl-(N-acetylglucosamine)-L-alanyl-D-glutaminyl-meso-2,6-diaminopimeloyl-D-alanyl-D-alanine  (cytosol)
   Genes: 457400.3.peg.1931

27. Peptidoglycan subunit synthesis
   Peptidoglycan polymer (n-1 subunits) + proton + Undecaprenyl-diphospho-N-acetylmuramoyl-(N-acetylglucosamine)-L-ala-D-glu-meso-2,6-diaminopimeloyl-D-ala-D-ala => Peptidoglycan polymer (n subunits) + Carbon dioxide + Undecaprenyl diphosphate  (cytosol)
   Genes: 457400.3.peg.1439 or 457400.3.peg.231

28. undecaprenyl-diphosphatase, EC 3.6.1.27
   Water + Undecaprenyl diphosphate => proton + hydrogenphosphate + Undecaprenyl phosphate  (cytosol)
   Genes: 457400.3.peg.1012

29. UDP-N-acetylglucosamine:undecaprenylphosphate N-acetylglucosamine -1-phosphate transferase, EC 2.7.8.33
   UDP-N-acetyl-alpha-D-glucosamine(2-) + Undecaprenyl phosphate => UMP + Undecaprenyl diphospho N-acetyl-glucosamine  (cytosol)
   Genes: 457400.3.peg.1850

30. phospho-N-acetylmuramoyl-pentapeptide-transferase (gamma-glutamate), EC 2.7.8.13
   UDP-N-acetylmuramoyl-L-alanyl-gamma-D-glutamyl-L-lysyl-D-alanyl-D-alanine + Undecaprenyl phosphate => Undecaprenyl-diphospho-N-acetylmuramoyl-L-alanyl-gamma-D-glutamyl-L-lysyl-D-alanyl-D-alanine + UMP  (cytosol)
   Genes: 457400.3.peg.169

31. UDP-N-acetylglucosamine-N-acetylmuramyl-(pentapeptide)pyrophosphoryl-undecaprenol N-acetylglucosamine transferase, EC 2.4.1.227
   Undecaprenyl-diphospho-N-acetylmuramoyl-L-alanyl-gamma-D-glutamyl-L-lysyl-D-alanyl-D-alanine + UDP-N-acetyl-alpha-D-glucosamine(2-) => proton + Undecaprenyl-diphospho-N-acetylmuramoyl-(N-acetylglucosamine)-L-alanyl-gamma-D-glutamyl-L-lysyl-D-alanyl-D-alanine + UDP  (cytosol)
   Genes: 457400.3.peg.172

32. glutamine synthetase (uaaGgla), EC 6.3.1.2
   ATP + Ammonium + Undecaprenyl-diphospho-N-acetylmuramoyl-(N-acetylglucosamine)-L-alanyl-gamma-D-glutamyl-L-lysyl-D-alanyl-D-alanine => ADP + proton + hydrogenphosphate + Undecaprenyl-diphospho-N-acetylmuramoyl-(N-acetylglucosamine)-L-alanyl-D-isoglutaminyl-L-lysyl-D-alanyl-D-alanine  (cytosol)
   Genes: 457400.3.peg.1931

33. Undecaprenyl diphosphate synthase, EC 2.5.1.31
   Farnesyl diphosphate + 8 Isopentenyl diphosphate => 8 Diphosphate + Undecaprenyl diphosphate  (cytosol)

34. URFGTT, EC 2.1.1.-
   2-Octaprenyl-6-methoxy-1,4-benzoquinone + S-Adenosyl-L-methionine => 2-Octaprenyl-3-methyl-6-methoxy-1,4-benzoquinone + S-Adenosyl-L-homocysteine + proton  (cytosol)
   Genes: 457400.3.1899_13.peg

Genes: 457400.3.peg.1850, 457400.3.1806_5_4.peg, 457400.3.peg.1931, 457400.3.peg.1014, 457400.3.peg.315, 457400.3.peg.169, 457400.3.peg.1439, 457400.3.peg.231, 457400.3.1116_3.peg, 457400.3.peg.1856, 457400.3.peg.1857, 457400.3.peg.167, 457400.3.peg.172, 457400.3.peg.170, 457400.3.peg.173, 457400.3.peg.2076, 457400.3.peg.1012, 457400.3.peg.168, 457400.3.1899_13.peg